Pathway: Terpenoid backbone biosynthesis - Brucella suis ZW046
KEGG pathway bsg00900
Organism: Brucella suis ZW046 (Prokaryotes > Bacteria > Alphaproteobacteria > Brucella)
The steps and any description are KEGG's general ones. This genome's genes are matched to them by orthology.
Class: Metabolism > Metabolism of terpenoids and polyketides

[C5 isoprenoid biosynthesis, non-mevalonate pathway (module M00096, partly present)]
1. D-Glyceraldehyde 3-phosphate + Pyruvate <=> 1-Deoxy-D-xylulose 5-phosphate. Pyruvate + D-Glyceraldehyde 3-phosphate <=> 1-Deoxy-D-xylulose 5-phosphate + CO2 (R05636, EC 2.2.1.7). Catalysed by 1-deoxy-D-xylulose-5-phosphate synthase: IY72_01955.
2. 1-Deoxy-D-xylulose 5-phosphate => 2-C-Methyl-D-erythritol 4-phosphate. Reaction R05688. No gene is listed for this step.
3. 2-C-Methyl-D-erythritol 4-phosphate => 4-(Cytidine 5'-diphospho)-2-C-methyl-D-erythritol. 2-C-Methyl-D-erythritol 4-phosphate + CTP <=> 4-(Cytidine 5'-diphospho)-2-C-methyl-D-erythritol + Diphosphate (R05633, EC 2.7.7.60). Catalysed by 2-C-methyl-D-erythritol 4-phosphate cytidylyltransferase / 2-C-methyl-D-erythritol 2,4-cyclodiphosphate synthase: ispDF (IY72_05310).
4. 4-(Cytidine 5'-diphospho)-2-C-methyl-D-erythritol => 2-Phospho-4-(cytidine 5'-diphospho)-2-C-methyl-D-erythritol. 4-(Cytidine 5'-diphospho)-2-C-methyl-D-erythritol + ATP <=> 2-Phospho-4-(cytidine 5'-diphospho)-2-C-methyl-D-erythritol + ADP (R05634, EC 2.7.1.148). Catalysed by 4-diphosphocytidyl-2-C-methyl-D-erythritol kinase: IY72_01755.
5. 2-Phospho-4-(cytidine 5'-diphospho)-2-C-methyl-D-erythritol => 2-C-Methyl-D-erythritol 2,4-cyclodiphosphate. 2-Phospho-4-(cytidine 5'-diphospho)-2-C-methyl-D-erythritol <=> 2-C-Methyl-D-erythritol 2,4-cyclodiphosphate + CMP (R05637, EC 4.6.1.12). Catalysed by 2-C-methyl-D-erythritol 4-phosphate cytidylyltransferase / 2-C-methyl-D-erythritol 2,4-cyclodiphosphate synthase: ispDF.
6. 2-C-Methyl-D-erythritol 2,4-cyclodiphosphate => 1-Hydroxy-2-methyl-2-butenyl 4-diphosphate. 2-C-Methyl-D-erythritol 2,4-cyclodiphosphate + 2 Reduced ferredoxin <=> 1-Hydroxy-2-methyl-2-butenyl 4-diphosphate + H2O + 2 Oxidized ferredoxin (R08689, EC 1.17.7.1). Catalysed by (E)-4-hydroxy-3-methylbut-2-enyl-diphosphate synthase: ispG (IY72_08490), ispG (IY72_14130). Alternatively: 1-Hydroxy-2-methyl-2-butenyl 4-diphosphate + H2O + Oxidized flavodoxin <=> 2-C-Methyl-D-erythritol 2,4-cyclodiphosphate + Reduced flavodoxin (R10859, EC 1.17.7.3). Catalysed by (E)-4-hydroxy-3-methylbut-2-enyl-diphosphate synthase: ispG.
7. 1-Hydroxy-2-methyl-2-butenyl 4-diphosphate => Isopentenyl diphosphate. 1-Hydroxy-2-methyl-2-butenyl 4-diphosphate + 2 Reduced ferredoxin + 2 H+ <=> Isopentenyl diphosphate + 2 Oxidized ferredoxin + H2O (R05884, EC 1.17.7.4). Catalysed by 4-hydroxy-3-methylbut-2-en-1-yl diphosphate reductase: IY72_02150.
8. Isopentenyl diphosphate <=> Dimethylallyl diphosphate. Reaction R01123. No gene is listed for this step.

[C10-C20 isoprenoid biosynthesis, bacteria (module M00364, partly present)]
1. Dimethylallyl diphosphate + Isopentenyl diphosphate => Geranyl diphosphate. Dimethylallyl diphosphate + Isopentenyl diphosphate <=> Diphosphate + Geranyl diphosphate (R01658, EC 2.5.1.1). Catalysed by farnesyl diphosphate synthase: IY72_08485, IY72_14125.
2. Geranyl diphosphate + Isopentenyl diphosphate => trans,trans-Farnesyl diphosphate. Geranyl diphosphate + Isopentenyl diphosphate <=> Diphosphate + trans,trans-Farnesyl diphosphate (R02003, EC 2.5.1.10). Catalysed by farnesyl diphosphate synthase: IY72_08485, IY72_14125.
3. trans,trans-Farnesyl diphosphate + Isopentenyl diphosphate => Geranylgeranyl diphosphate. Reaction R02061. No gene is listed for this step.

[Further reactions]
* Acetyl-CoA <=> Acetoacetyl-CoA. 2 Acetyl-CoA <=> CoA + Acetoacetyl-CoA (R00238, EC 2.3.1.9). Catalysed by acetyl-CoA C-acetyltransferase: IY72_14935, IY72_14095, IY72_12865, IY72_08455.
* 1-Hydroxy-2-methyl-2-butenyl 4-diphosphate => Dimethylallyl diphosphate. Dimethylallyl diphosphate + 2 Oxidized ferredoxin + H2O <=> 1-Hydroxy-2-methyl-2-butenyl 4-diphosphate + 2 Reduced ferredoxin + 2 H+ (R08210, EC 1.17.7.4). Catalysed by 4-hydroxy-3-methylbut-2-en-1-yl diphosphate reductase: IY72_02150.
* trans,trans-Farnesyl diphosphate => di-trans,poly-cis-Undecaprenyl diphosphate. trans,trans-Farnesyl diphosphate + 8 Isopentenyl diphosphate <=> di-trans,poly-cis-Undecaprenyl diphosphate + 8 Diphosphate (R06447, EC 2.5.1.31). Catalysed by undecaprenyl diphosphate synthase: IY72_05485.
* trans,trans-Farnesyl diphosphate => all-trans-Octaprenyl diphosphate. trans,trans-Farnesyl diphosphate + 5 Isopentenyl diphosphate <=> all-trans-Octaprenyl diphosphate + 5 Diphosphate (R09248, EC 2.5.1.90). Catalysed by octaprenyl-diphosphate synthase: IY72_01790.
